Organism: Escherichia coli
Category: Metabolic

Description
Phospholipids are membrane components in E. coli. The major phospholipids of E. coli are phosphatidylethanolamine, phosphatidylglycerol and cardiolipin. All phospholipids contain sn-glycerol-3-phosphate esterified with fatty acids at the sn-1 and sn-2 positions. The reaction starts from a glycerone phosphate (dihydroxyacetone phosphate) produced in glycolysis. The glycerone phosphate is transformed to a sn-glycerol 3-phosphate (glycerol 3 phosphate) by NADPH driven glycerol-3-phosphate dehydrogenase. Sn-glycerol 3-phosphate is transformed to a 1-acyl-sn-glycerol 3-phosphate(1-oleyl-2-lyso-phosphatidate , 1-palmitoylglycerol 3-phosphate , 1-stearoyl-sn-glycerol 3-phosphate). This can be achieve by a sn-glycerol-3-phosphate 1-0-acyltransferase that interacts either with a long-chain acyl-CoA or with an acyl-[acp]. The 1-acyl-sn-glycerol 3-phosphate is transformed into a 1,2-diacyl-sn-glycerol 3-phosphate through a 1-acylglycerol-3-phosphate O-acyltransferase. This compound is then converted into a CPD-diacylglycerol through a CTP (phosphatidate cytididyltransferase. CPD-diacylglycerol can be transformed either to a L-1-phosphatidylserine or a L-1-phosphatidylglycerol-phosphate through a phosphatidylserine synthase or a phosphatidylglycerophosphate synthase respectively. The L-1-phosphatidylserine transforms into L-1-phosphatidylethanolamine through a phosphatidylserine decarboxylase, o the other hand L-1-phosphatidylglycerol-phosphate gets transformed into a L-1-phosphatidyl-glycerol through a phosphatidylglycerophosphatase. These 2 products combines produce a cardiolipin and a ethanolamine. The L-1 phosphatidyl-glycerol can also interact with cardiolipin synthase resulting in a glycerol and a cardiolipin.

References
PMID 26443744

Pathway: Phospholipid Biosynthesis CL(12:0/14:0/18:1(9Z)/24:1(9Z)) (PW757794)